Lactobacillus sp. UMNPBX15 (Tjmoutinho/Lactobacillus): genome-scale metabolic model of Lactobacillus sp. UMNPBX15
File 2042032.3.xml in the GitHub repository Tjmoutinho/Lactobacillus.

The model has 912 reactions, 985 metabolites and 448 genes. Metabolites by compartment: cytosol 895, extracellular 90.
The model file names no subsystems; reactions are grouped by the subsystem or pathway that their identifiers have in BiGG, VMH, KEGG or MetaCyc, so a group may be only a fragment of its pathway.

Subsystems (reactions, genes):
- Reactions with no subsystem: 252, 186
- Transport: 94, 73
- Exchange and demand reactions: 91, 0
- Purine metabolism: 37, 27
- Pyrimidine metabolism: 36, 33
- Porphyrin and chlorophyll metabolism: 24, 1
- Glycolysis / Gluconeogenesis: 17, 23
- Glycine, serine and threonine metabolism: 16, 13
- Pentose phosphate pathway: 14, 17
- Galactose metabolism: 13, 11
- Amino sugar and nucleotide sugar metabolism: 13, 10
- Starch and sucrose metabolism: 11, 11
- Arginine and proline metabolism: 11, 11
- Pantothenate and CoA biosynthesis: 9, 4
- Alanine, aspartate and glutamate metabolism: 9, 9
- Terpenoid backbone biosynthesis: 9, 8
- Riboflavin metabolism: 8, 5
- Glycerophospholipid metabolism: 8, 8
- Pyruvate metabolism: 8, 9
- One carbon pool by folate: 8, 5
- Nicotinate and nicotinamide metabolism: 8, 7
- Peptidoglycan biosynthesis: 7, 4
- Lysine biosynthesis: 7, 4
- Fructose and mannose metabolism: 7, 7
- Pentose and glucuronate interconversions: 7, 8
- Naphthalene degradation: 7, 2
- Ubiquinone and other terpenoid-quinone biosynthesis: 7, 1
- Propanoate metabolism: 6, 10
- Primary bile acid biosynthesis: 6, 2
- Cysteine and methionine metabolism: 6, 8
- Vitamin B6 metabolism: 6, 4
- Fatty acid elongation: 6, 1
- Anthocyanin biosynthesis: 6, 1
- Thiamine metabolism: 6, 6
- Streptomycin biosynthesis: 5, 12
- Tryptophan metabolism: 5, 2
- Sphingolipid metabolism: 4, 5
- Ascorbate and aldarate metabolism: 4, 5
- Atrazine degradation: 4, 3
- Retinol metabolism: 4, 2
- Histidine metabolism: 4, 4
- Glyoxylate and dicarboxylate metabolism: 4, 3
- Tyrosine metabolism: 4, 3
- Geraniol degradation: 3, 1
- Chloroalkane and chloroalkene degradation: 3, 2
- Drug metabolism - cytochrome P450: 3, 1
- Glutathione metabolism: 3, 3
- Valine, leucine and isoleucine degradation: 3, 1
- D-Glutamine and D-glutamate metabolism: 3, 3
- Limonene and pinene degradation: 2, 1
- Methane metabolism: 2, 4
- Taurine and hypotaurine metabolism: 2, 4
- Phenylalanine metabolism: 2, 2
- Fatty Acid Degradation: 2, 2
- Steroid biosynthesis: 2, 1
- Carbon fixation in photosynthetic organisms: 2, 2
- Ether lipid metabolism: 2, 1
- Polycyclic aromatic hydrocarbon degradation: 2, 1
- D-Alanine metabolism: 2, 2
- Carotenoid biosynthesis: 2, 2
- Glycerolipid metabolism: 2, 2
- Glycosphingolipid biosynthesis - ganglio series: 2, 3
- Benzoate degradation: 2, 1
- Folate biosynthesis: 2, 1
- Fatty acid biosynthesis: 2, 0
- superpathway of chorismate metabolism: 2, 0
- S-adenosyl-L-methionine cycle I: 1, 1
- (aminomethyl)phosphonate degradation: 1, 1
- beta-Alanine metabolism: 1, 1
- Phosphonate and phosphinate metabolism: 1, 1
- pyruvate fermentation to opines: 1, 1
- L-proline biosynthesis II (from arginine): 1, 1
- poly(ribitol phosphate) wall teichoic acid biosynthesis I (B. subtilis): 1, 1
- fructan biosynthesis: 1, 1
- glycerol degradation I: 1, 2
- citrate lyase activation: 1, 1
- Clavulanic acid biosynthesis: 1, 1
- Synthesis and degradation of ketone bodies: 1, 1
- succinoglycan biosynthesis: 1, 1
- Lysine degradation: 1, 0
- Flavone and flavonol biosynthesis: 1, 1
- Butanoate metabolism: 1, 1
- rubber biosynthesis: 1, 1
- Nitrogen metabolism: 1, 1
- sophoraflavanone G biosynthesis: 1, 1
- glycerol degradation V: 1, 3
- heterolactic fermentation: 1, 1
- ATP biosynthesis: 1, 5
- Citrate cycle (TCA cycle): 1, 1
- Lipopolysaccharide biosynthesis: 1, 1
- superpathway of methylglyoxal degradation: 1, 1
- aerobic respiration I (cytochrome c): 1, 1
- dibenzothiophene desulfurization: 1, 1
- lactose degradation II: 1, 2
- Cyanoamino acid metabolism: 1, 1
- Metabolism of xenobiotics by cytochrome P450: 1, 1
- L-methionine salvage from L-homocysteine: 1, 1
- vicianin bioactivation: 1, 1
- L-lysine biosynthesis V: 1, 1
- Drug metabolism - other enzymes: 1, 1
- C5-Branched dibasic acid metabolism: 1, 1
- sedoheptulose bisphosphate bypass: 1, 3
- pentose phosphate pathway (oxidative branch) I: 1, 1
- superpathway of pentose and pentitol degradation: 1, 3
- Valine, leucine and isoleucine biosynthesis: 1, 0
- L-leucine degradation I: 1, 0
- L-isoleucine degradation I: 1, 0
- enterobacterial common antigen biosynthesis: 1, 0

Biomass reaction GramPositiveBiomass auto biomass: 41.2914 ATP + 0.00793966 NAD + 0.00793966 NADP + 0.00793966 CoA + 0.00793966 FAD + 0.00793966 Pyridoxal phosphate + 0.00793966 S-Adenosyl-L-methionine + 0.261005 L-Glutamate + 0.00793966 Heme + 0.00793966 Mn2+ + 0.409331 Glycine + 0.00793966 Zn2+ + 0.267561 L-Alanine + 0.0424026 GTP + 0.323695 L-Lysine + 0.148326 L-Aspartate + 0.00793966 GSH + 0.00793966 Sulfate + 0.193398 L-Arginine + 0.0261242 CTP + 0.261005 L-Glutamine + 0.216753 L-Serine + 0.00793966 TPP + 0.00793966 Cu2+ + 0.113498 L-Methionine + 0.0282247 UTP + 0.00793966 Ca2+ + 0.0544956 L-Tryptophan + 0.176189 L-Phenylalanine + 41.257 H+ + 0.11104 L-Tyrosine + 0.056954 L-Cysteine + 0.00793966 Tetrahydrofolate + 0.00793966 Cl- + 0.34746 L-Leucine + 0.0169728 dATP + 0.00793966 Putrescine + 0.0819482 L-Histidine + 0.161028 L-Proline + 0.148326 L-Asparagine + 0.00793966 Co2+ + 0.307716 L-Valine + 0.186842 L-Threonine + 0.00793966 Calomide + 0.00793966 10-Formyltetrahydrofolate + 0.00793966 K+ + 0.00793966 Riboflavin + 0.00990419 dGTP + 0.00793966 Mg + 0.00793966 Spermidine + 0.270429 L-Isoleucine + 0.00793966 5-Methyltetrahydrofolate + 0.00990419 dCTP + 0.0169728 TTP + 0.00793966 Siroheme + 0.00180606 Bactoprenyl diphosphate + 0.00793966 Fe2+ + 0.00793966 fe3 + 0.00180606 tcam + 0.00793966 ACP + 0.00793966 2-Demethylmenaquinone 8 + 0.00793966 Menaquinone 8 + 0.00858713 phosphatidylethanolamine dioctadecanoyl + 0.00858713 Phosphatidylglycerol dioctadecanoyl + 0.00793966 Ubiquinone-8 + 0.00180606 Peptidoglycan polymer (n subunits) + 0.00180606 glycerol teichoic acid (n=45), linked, unsubstituted + 0.00180606 glycerol teichoic acid (n=45), linked, D-ala substituted + 0.00180606 glycerol teichoic acid (n=45), linked, glucose substituted + 0.00858713 Diisoheptadecanoylphosphatidylethanolamine + 0.00858713 Dianteisoheptadecanoylphosphatidylethanolamine + 0.00858713 Diisoheptadecanoylphosphatidylglycerol + 0.00858713 Dianteisoheptadecanoylphosphatidylglycerol + 0.00180606 Stearoyllipoteichoic acid (n=24), linked, unsubstituted + 0.00180606 Isoheptadecanoyllipoteichoic acid (n=24), linked, unsubstituted + 0.00180606 Anteisoheptadecanoyllipoteichoic acid (n=24), linked, unsubstituted + 0.00180606 Stearoyllipoteichoic acid (n=24), linked, glucose substituted + 0.00180606 Isoheptadecanoyllipoteichoic acid (n=24), linked, glucose substituted + 0.00180606 Anteisoheptadecanoyllipoteichoic acid (n=24), linked, glucose substituted + 0.00180606 Stearoyllipoteichoic acid (n=24), linked, N-acetyl-D-glucosamine + 0.00180606 Isoheptadecanoyllipoteichoic acid (n=24), linked, N-acetyl-D-glucosamine + 0.00180606 Anteisoheptadecanoyllipoteichoic acid (n=24), linked, N-acetyl-D-glucosamine + 0.00180606 Stearoyllipoteichoic acid (n=24), linked, D-alanine substituted + 0.00180606 Isoheptadecanoyllipoteichoic acid (n=24), linked, D-alanine substituted + 0.00180606 Anteisoheptadecanoyllipoteichoic acid (n=24), linked, D-alanine substituted + 0.00858713 Stearoylcardiolipin (B. subtilis) + 0.00858713 Isoheptadecanoylcardiolipin (B. subtilis) + 0.00858713 Anteisoheptadecanoylcardiolipin (B. subtilis) + Protein biosynthesis + DNA replication + RNA transcription => 45.354 H2O + 41.257 ADP + 41.2491 Phosphate + 0.1849 PPi + 0.00793966 Dimethylbenzimidazole + 0.00793966 Cobinamide + Biomass + 0.00793966 apo-ACP + 0.00722423 Peptidoglycan polymer (n-1 subunits)